phosphopantothenate biosynthesis II in an organism or community that the file does not name
Subsystem of filtered-Reactions.tbl (DriesClose/Validation-PaRMMoSaHN), a genome-scale metabolic model of an organism or community that the file does not name. It holds 3 reactions and 1 gene.

reaction | equation | compartment | EC | gene rule | PMID
ATP:pantothenate 4'-phosphotransferase | ATP + Pantetheine => H+ + ADP + Phosphopantetheine | cytosol | 2.7.1.33 | EABAIN_07445 | -
ATP:pantothenate 4'-phosphotransferase | ATP + N-Pantothenoylcysteine => H+ + ADP + (R)-4'-Phosphopantothenoyl-L-cysteine | cytosol | 2.7.1.33 | EABAIN_07445 | -
ATP:pantothenate 4'-phosphotransferase | ATP + PAN => H+ + ADP + 4-phosphopantothenate | cytosol | 2.7.1.33 | EABAIN_07445 | -